Cyanoamino acid metabolism in Flavonifractor sp. An10 (metagenomic species pangenome msp_0276)
Subsystem of Gut microbiome atlas model msp_0276, a genome-scale metabolic model of Flavonifractor sp. An10 (metagenomic species pangenome msp_0276). It holds 4 reactions.
The model file names no subsystems; reactions are grouped by the subsystem or pathway that their identifiers have in BiGG, VMH, KEGG or MetaCyc, so a group may be only a fragment of its pathway.

1. amygdalin beta-glucosidase (rxn02139), EC 3.2.1.117
   H2O + (R)-Amygdalin => D-Glucose + (R)-Prunasin  (cytosol)

2. (R)-Prunasin beta-D-glucohydrolase (rxn01860), EC 3.2.1.118
   H2O + (R)-Prunasin => D-Glucose + Mandelonitrile  (cytosol)

3. (5-Glutamyl)-peptide:amino-acid 5-glutamyltransferase (rxn02791), EC 2.3.2.2
   L-Glutamate + L-3-Cyanoalanine <=> H2O + gamma-Glutamyl-beta-cyanoalanine  (cytosol)

4. gamma-Glutamyl-beta-aminopropiononitrile amidohydrolase (rxn14123), EC 2.3.2.2
   L-Glutamate + 3-Aminopropiononitrile <=> H2O + gamma-Glutamyl-3-aminopropiononitrile  (cytosol)